Pathway: Sulfur cycle - Streptococcus iniae SF1
KEGG pathway sik01320
Organism: Streptococcus iniae SF1 (Prokaryotes > Bacteria > Bacilli > Streptococcus)
Projected from a reference pathway through KEGG orthologs, so not all of it need apply to this organism.
Class: Pathway map

Reactions:
  Hydrogen sulfide => L-Cysteine. O-Acetyl-L-serine + Hydrogen sulfide <=> L-Cysteine + Acetate (R00897, EC 2.5.1.47). Catalysed by cysteine synthase: K710_1646.

Modules complete in this genome:
  Cysteine biosynthesis, serine => cysteine (M00021)
